A KEGG organism pathway
Organism: Lactococcus lactis subsp. lactis Il1403 (Prokaryotes > Bacteria > Bacilli > Lactococcus)
Genes are placed on KEGG's reference pathway by orthology. The organism may not use every step.

Genes:
* yeaG (L7866): mevalonate kinase [K00869; EC 2.7.1.36]
* icd (L71075): isocitrate dehydrogenase [K00031; EC 1.1.1.42]
* sodA (L12227): superoxide dismutase [K04564; EC 1.15.1.1]

Name of this pathway: Peroxisome - Lactococcus lactis subsp. lactis Il1403
KEGG pathway lla04146
Class: Cellular Processes > Transport and catabolism

Peroxisomes are essential organelles that play a key role in redox signalling and lipid homeostasis. They contribute to many crucial metabolic processes such as fatty acid oxidation, biosynthesis of ether lipids and free radical detoxification. The biogenesis of peroxisomes starts with the early peroxins PEX3, PEX16 and PEX19 and proceeds via several steps. The import of membrane proteins into peroxisomes needs PEX19 for recognition, targeting and insertion via docking at PEX3. Matrix proteins in the cytosol are recognized by peroxisomal targeting signals (PTS) and transported to the docking complex at the peroxisomal membrane. Peroxisomes' deficiencies lead to severe and often fatal inherited peroxisomal disorders (PD). PDs are usually classified in two groups. The first group is disorders of peroxisome biogenesis which include Zellweger syndrome, and the second group is single peroxisomal enzyme deficiencies.
